One subsystem of Stanieria-Cyanosphaera (paromita98/RECONSTRUCTION-OF-GENOME-SCALE-METABOLIC-MODEL), a genome-scale metabolic model of Stanieria cyanosphaera: 6 reactions.

1. Estradiol-17beta:NAD+ 17-oxidoreductase, EC 1.1.1.62
   NAD + Estradiol ⇌ H+ + NADH + Estrone  (cytosol)

2. Estradiol-17beta:NADP+ 17-oxidoreductase, EC 1.1.1.62
   NADP + Estradiol ⇌ H+ + NADPH + Estrone  (cytosol)

3. Estriol:NAD+ 17-oxidoreductase, EC 1.1.1.62
   NAD + Estriol ⇌ H+ + NADH + 16alpha-Hydroxyestrone  (cytosol)

4. Estriol:NADP+ 17-oxidoreductase, EC 1.1.1.62
   NADP + Estriol ⇌ H+ + NADPH + 16alpha-Hydroxyestrone  (cytosol)

5. 11beta,17beta-dihydroxy-4-androsten-3-one:NAD+ 17-oxidoreductase, EC 1.1.1.62
   NAD + 11beta-Hydroxytestosterone ⇌ H+ + NADH + 4-Androsten-11beta-ol-3,17-dione  (cytosol)

6. 11beta,17beta-dihydroxy-4-androsten-3-one:NADP+ 17-oxidoreductase, EC 1.1.1.62
   NADP + 11beta-Hydroxytestosterone ⇌ H+ + NADPH + 4-Androsten-11beta-ol-3,17-dione  (cytosol)

Subsystem: estradiol biosynthesis I (via estrone)